# Nucleotide metabolism - Portunus trituberculatus (swimming crab)
KEGG pathway ptru01232
Organism: Portunus trituberculatus (swimming crab) (Eukaryotes > Animals > other Arthropods > Crustaceans)
Genes are placed on KEGG's reference pathway by orthology. The organism may not use every step.
Class: Pathway map

Deoxyribonucleotide biosynthesis, ADP/GDP/CDP/UDP => dATP/dGTP/dCTP/dUTP (module M00053, complete in this genome)
1. ADP => dADP. dADP + Thioredoxin disulfide + H2O <=> Thioredoxin + ADP (R02017, EC 1.17.4.1). Catalysed by ribonucleoside-diphosphate reductase subunit M1: RnrL (123513977); ribonucleoside-diphosphate reductase subunit M2: RnrS (123513090).
2. dADP <=> dATP. ATP + dADP <=> ADP + dATP (R01137, EC 2.7.4.6). Catalysed by nucleoside-diphosphate kinase: nmdyn-D7 (123499191), awd (123504475), 123505461.
3. New starting compound: GDP => dGDP. dGDP + Thioredoxin disulfide + H2O <=> GDP + Thioredoxin (R02019, EC 1.17.4.1). Catalysed by ribonucleoside-diphosphate reductase subunit M1: RnrL; ribonucleoside-diphosphate reductase subunit M2: RnrS.
4. dGDP <=> dGTP. ATP + dGDP <=> ADP + dGTP (R01857, EC 2.7.4.6). Catalysed by nucleoside-diphosphate kinase: nmdyn-D7, awd, 123505461.
5. New starting compound: CDP => dCDP. dCDP + Thioredoxin disulfide + H2O <=> Thioredoxin + CDP (R02024, EC 1.17.4.1). Catalysed by ribonucleoside-diphosphate reductase subunit M1: RnrL; ribonucleoside-diphosphate reductase subunit M2: RnrS.
6. dCDP <=> dCTP. ATP + dCDP <=> ADP + dCTP (R02326, EC 2.7.4.6). Catalysed by nucleoside-diphosphate kinase: nmdyn-D7, awd, 123505461.
7. New starting compound: UDP <=> dUDP. dUDP + Thioredoxin disulfide + H2O <=> Thioredoxin + UDP (R02018, EC 1.17.4.1). Catalysed by ribonucleoside-diphosphate reductase subunit M1: RnrL; ribonucleoside-diphosphate reductase subunit M2: RnrS.
8. dUDP <=> dUTP. ATP + dUDP <=> ADP + dUTP (R02331, EC 2.7.4.6). Catalysed by nucleoside-diphosphate kinase: nmdyn-D7, awd, 123505461.

Adenine ribonucleotide degradation, AMP => Urate (module M00958, complete in this genome)
1. AMP => IMP. AMP + H2O <=> IMP + Ammonia (R00181, EC 3.5.4.6). Catalysed by AMP deaminase: 123519725.
2. IMP => Inosine. IMP + H2O <=> Inosine + Orthophosphate (R01126, EC 3.1.3.5). Catalysed by 5'-nucleotidase: 123513884, Nt5b (123517543); 5'-nucleotidase: 123514214.
3. From the substrate of step 1: AMP => Adenosine. AMP + H2O <=> Adenosine + Orthophosphate (R00183, EC 3.1.3.5). Catalysed by 5'-nucleotidase: 123513884, Nt5b; 5'-nucleotidase: 123514214.
4. Adenosine => Inosine. Adenosine + H2O <=> Inosine + Ammonia (R01560, EC 3.5.4.4). Catalysed by adenosine deaminase: 123510591; adenosine deaminase CECR1: 123507998, 123508000.
5. Inosine <=> Hypoxanthine. Inosine + Orthophosphate <=> Hypoxanthine + alpha-D-Ribose 1-phosphate (R01863, EC 2.4.2.1). Catalysed by purine-nucleoside phosphorylase: 123510271.
6. Hypoxanthine => Xanthine. Hypoxanthine + NAD+ + H2O <=> Xanthine + NADH + H+ (R01768, EC 1.17.1.4). Catalysed by xanthine dehydrogenase/oxidase: 123502998, 123503217, ry (123503640), 123506534. Alternatively: Hypoxanthine + Oxygen + H2O <=> Xanthine + Hydrogen peroxide (R01769, EC 1.17.3.2). Catalysed by xanthine dehydrogenase/oxidase: 123502998, 123503217, ry, 123506534.
7. Xanthine => Urate. Xanthine + NAD+ + H2O <=> Urate + NADH + H+ (R02103, EC 1.17.1.4). Catalysed by xanthine dehydrogenase/oxidase: 123502998, 123503217, ry, 123506534. Alternatively: Xanthine + H2O + Oxygen <=> Urate + Hydrogen peroxide (R02107, EC 1.17.3.2). Catalysed by xanthine dehydrogenase/oxidase: 123502998, 123503217, ry, 123506534.

Pyrimidine deoxyribonucleotide biosynthesis, UDP => dTTP (module M00938, complete in this genome)
1. UDP <=> dUDP. Reaction R02018 (RnrL, RnrS), as in step 7 of module M00053.
2. dUDP <=> dUTP. Reaction R02331 (nmdyn-D7, awd, 123505461), as in step 8 of module M00053.
3. dUTP => dUMP. dUTP + H2O <=> dUMP + Diphosphate (R02100, EC 3.6.1.23). Catalysed by dUTP diphosphatase: dUTPase (123512632).
4. dUMP => dTMP. dUMP + 5,10-Methylenetetrahydrofolate <=> Dihydrofolate + dTMP (R02101, EC 2.1.1.45). Catalysed by thymidylate synthase: 123513660.
5. dTMP => dTDP. ATP + dTMP <=> ADP + dTDP (R02094, EC 2.7.4.9). Catalysed by dTMP kinase: 123513084.
6. dTDP <=> dTTP. ATP + dTDP <=> ADP + dTTP (R02093, EC 2.7.4.6). Catalysed by nucleoside-diphosphate kinase: nmdyn-D7, awd, 123505461.

Adenine ribonucleotide biosynthesis, IMP => ADP,ATP (module M00049, complete in this genome)
1. IMP => N6-(1,2-Dicarboxyethyl)-AMP. GTP + IMP + L-Aspartate <=> GDP + Orthophosphate + N6-(1,2-Dicarboxyethyl)-AMP (R01135, EC 6.3.4.4). Catalysed by adenylosuccinate synthase: Adss (123505106).
2. N6-(1,2-Dicarboxyethyl)-AMP => AMP. N6-(1,2-Dicarboxyethyl)-AMP <=> Fumarate + AMP (R01083, EC 4.3.2.2). Catalysed by adenylosuccinate lyase: Adsl (123517114).
3. AMP <=> ADP. ATP + AMP <=> 2 ADP (R00127, EC 2.7.4.3). Catalysed by adenylate kinase: Ak1 (123504337), Ak2 (123507641); adenylate kinase: Ak6 (123503740). Alternatively: Nucleoside triphosphate + AMP <=> NDP + ADP (R00333, EC 2.7.4.10). Catalysed by nucleoside-triphosphate--adenylate kinase: Ak3 (123510994).
4. ADP <=> ATP. ATP + NDP <=> ADP + Nucleoside triphosphate (R00331, EC 2.7.4.6). Catalysed by nucleoside-diphosphate kinase: nmdyn-D7, awd, 123505461.

Guanine ribonucleotide biosynthesis, IMP => GDP,GTP (module M00050, complete in this genome)
1. IMP => Xanthosine 5'-phosphate. IMP + NAD+ + H2O <=> Xanthosine 5'-phosphate + NADH + H+ (R01130, EC 1.1.1.205). Catalysed by IMP dehydrogenase: ras (123508603).
2. Xanthosine 5'-phosphate => GMP. ATP + Xanthosine 5'-phosphate + Ammonia <=> AMP + Diphosphate + GMP (R01230, EC 6.3.5.2). Catalysed by GMP synthase (glutamine-hydrolysing): bur (123502775). Alternatively: ATP + Xanthosine 5'-phosphate + L-Glutamine + H2O <=> AMP + Diphosphate + GMP + L-Glutamate (R01231, EC 6.3.5.2). Catalysed by GMP synthase (glutamine-hydrolysing): bur.
3. GMP <=> GDP. ATP + GMP <=> ADP + GDP (R00332, EC 2.7.4.8). Catalysed by guanylate kinase: 123514308.
4. GDP <=> GTP. ATP + GDP <=> ADP + GTP (R00330, EC 2.7.4.6). Catalysed by nucleoside-diphosphate kinase: nmdyn-D7, awd, 123505461.

Pyrimidine ribonucleotide biosynthesis, UMP => UDP/UTP,CDP/CTP (module M00052, complete in this genome)
1. UMP <=> UDP. ATP + UMP <=> ADP + UDP (R00158, EC 2.7.4.14). Catalysed by UMP-CMP kinase: Dak1 (123519218).
2. UDP <=> UTP. ATP + UDP <=> ADP + UTP (R00156, EC 2.7.4.6). Catalysed by nucleoside-diphosphate kinase: nmdyn-D7, awd, 123505461.
3. UTP => CTP. ATP + UTP + Ammonia <=> ADP + Orthophosphate + CTP (R00571, EC 6.3.4.2). Catalysed by CTP synthase: Ctps (123505559). Alternatively: ATP + UTP + L-Glutamine + H2O <=> ADP + Orthophosphate + CTP + L-Glutamate (R00573, EC 6.3.4.2). Catalysed by CTP synthase: Ctps.
4. CTP <=> CDP. ATP + CDP <=> ADP + CTP (R00570, EC 2.7.4.6). Catalysed by nucleoside-diphosphate kinase: nmdyn-D7, awd, 123505461.

Guanine ribonucleotide degradation, GMP => Urate (module M00959, complete in this genome)
1. GMP => Guanosine. GMP + H2O <=> Guanosine + Orthophosphate (R01227, EC 3.1.3.5). Catalysed by 5'-nucleotidase: 123513884, Nt5b; 5'-nucleotidase: 123514214.
2. Guanosine <=> Guanine. Guanosine + Orthophosphate <=> Guanine + alpha-D-Ribose 1-phosphate (R02147, EC 2.4.2.1). Catalysed by purine-nucleoside phosphorylase: 123510271.
3. Guanine => Xanthine. Guanine + H2O <=> Xanthine + Ammonia (R01676, EC 3.5.4.3). Catalysed by guanine deaminase: DhpD (123503730).
4. Xanthine => Urate. Reaction R02103 (123502998, 123503217, ry, 123506534), as in step 7 of module M00958. Alternatively: Reaction R02107 (123502998, 123503217, ry, 123506534), as in step 7 of module M00958.

Further reactions
ADP => AMP. ADP + H2O <=> AMP + Orthophosphate (R00122, EC 3.6.1.5). Catalysed by apyrase: 123518763.
Adenine <=> AMP. AMP + Diphosphate <=> Adenine + 5-Phospho-alpha-D-ribose 1-diphosphate (R00190, EC 2.4.2.7). Catalysed by adenine phosphoribosyltransferase: Aprt (123506548).
Hypoxanthine => IMP. IMP + Diphosphate <=> Hypoxanthine + 5-Phospho-alpha-D-ribose 1-diphosphate (R01132, EC 2.4.2.8). Catalysed by hypoxanthine phosphoribosyltransferase: 123512061.
GDP => GMP. GDP + H2O <=> GMP + Orthophosphate (R00328, EC 3.6.1.5, 3.6.1.6). Catalysed by apyrase: 123518763; ectonucleoside triphosphate diphosphohydrolase 5/6: NTPase (123509895); soluble calcium-activated nucleotidase 1: 123512633.
GMP => IMP. IMP + Ammonia + NADP+ <=> GMP + NADPH + H+ (R01134, EC 1.7.1.7). Catalysed by GMP reductase: 123518898.
dGMP => Deoxyguanosine. dGMP + H2O <=> Deoxyguanosine + Orthophosphate (R01968, EC 3.1.3.5, 3.1.3.89). Catalysed by 5'-nucleotidase: 123513884, Nt5b; 5'-deoxynucleotidase: 123516419; 5'-nucleotidase: 123514214.
Deoxyguanosine <=> Guanine. Deoxyguanosine + Orthophosphate <=> Guanine + 2-Deoxy-D-ribose 1-phosphate (R01969, EC 2.4.2.1). Catalysed by purine-nucleoside phosphorylase: 123510271.
Guanine => GMP. GMP + Diphosphate <=> Guanine + 5-Phospho-alpha-D-ribose 1-diphosphate (R01229, EC 2.4.2.8). Catalysed by hypoxanthine phosphoribosyltransferase: 123512061.
dGMP <=> dGDP. ATP + dGMP <=> ADP + dGDP (R02090, EC 2.7.4.8). Catalysed by guanylate kinase: 123514308.
CDP => CMP. CDP + H2O <=> CMP + Orthophosphate (R00514, EC 3.6.1.5). Catalysed by apyrase: 123518763.
UMP => Uridine. UMP + H2O <=> Uridine + Orthophosphate (R00963, EC 3.1.3.5). Catalysed by 5'-nucleotidase: 123513884, Nt5b; 5'-nucleotidase: 123514214.
Uridine => UMP. ATP + Uridine <=> ADP + UMP (R00964, EC 2.7.1.48). Catalysed by uridine kinase: Uck (123503977), l(2)k01209 (123503992).
Uridine => UMP. GTP + Uridine <=> GDP + UMP (R00968, EC 2.7.1.48). Catalysed by uridine kinase: Uck, l(2)k01209.
Uridine <=> Uracil. Uridine + Orthophosphate <=> Uracil + alpha-D-Ribose 1-phosphate (R01876, EC 2.4.2.3). Catalysed by uridine phosphorylase: 123501973.
CMP => Cytidine. CMP + H2O <=> Cytidine + Orthophosphate (R00511, EC 3.1.3.5, 3.1.3.91). Catalysed by 5'-nucleotidase: 123513884, Nt5b; 5'-nucleotidase: 123514214; 7-methylguanosine nucleotidase: cN-IIIB (123511251).
Cytidine => CMP. ATP + Cytidine <=> ADP + CMP (R00513, EC 2.7.1.48). Catalysed by uridine kinase: Uck, l(2)k01209.
CMP <=> CDP. ATP + CMP <=> ADP + CDP (R00512, EC 2.7.4.14). Catalysed by UMP-CMP kinase: Dak1.
Cytidine => CMP. GTP + Cytidine <=> GDP + CMP (R00517, EC 2.7.1.48). Catalysed by uridine kinase: Uck, l(2)k01209.
Cytidine => Uridine. Cytidine + H2O <=> Uridine + Ammonia (R01878, EC 3.5.4.5). Catalysed by cytidine deaminase: 123511003.
dCTP => dCMP. dCTP + H2O <=> dCMP + Diphosphate (R01668, EC 3.6.1.12). Catalysed by dCTP diphosphatase: 123499862.
dUMP => dUDP. ATP + dUMP <=> ADP + dUDP (R02098, EC 2.7.4.9). Catalysed by dTMP kinase: 123513084.
dUMP => Deoxyuridine. dUMP + H2O <=> Deoxyuridine + Orthophosphate (R02102, EC 3.1.3.5, 3.1.3.89). Catalysed by 5'-nucleotidase: 123513884, Nt5b; 5'-deoxynucleotidase: 123516419; 5'-nucleotidase: 123514214.
Deoxyuridine => dUMP. ATP + Deoxyuridine <=> ADP + dUMP (R02099, EC 2.7.1.21). Catalysed by thymidine kinase: 123499860, 123500618, 123502168, 123512787, 123520292.
dCMP => Deoxycytidine. dCMP + H2O <=> Deoxycytidine + Orthophosphate (R01664, EC 3.1.3.5, 3.1.3.89). Catalysed by 5'-nucleotidase: 123513884, Nt5b; 5'-deoxynucleotidase: 123516419; 5'-nucleotidase: 123514214.
dCMP <=> dCDP. ATP + dCMP <=> ADP + dCDP (R01665, EC 2.7.4.14). Catalysed by UMP-CMP kinase: Dak1.
Deoxycytidine => Deoxyuridine. Deoxycytidine + H2O <=> Deoxyuridine + Ammonia (R02485, EC 3.5.4.5). Catalysed by cytidine deaminase: 123511003.
dTMP => Thymidine. dTMP + H2O <=> Thymidine + Orthophosphate (R01569, EC 3.1.3.5, 3.1.3.89). Catalysed by 5'-nucleotidase: 123513884, Nt5b; 5'-deoxynucleotidase: 123516419; 5'-nucleotidase: 123514214.
Thymidine => dTMP. ATP + Thymidine <=> ADP + dTMP (R01567, EC 2.7.1.21). Catalysed by thymidine kinase: 123499860, 123500618, 123502168, 123512787, 123520292.
Thymidine <=> Thymine. Thymidine + Orthophosphate <=> Thymine + 2-Deoxy-D-ribose 1-phosphate (R01570, EC 2.4.2.4). Catalysed by thymidine phosphorylase: 123508959.
dTDP => dTMP. dTDP + H2O <=> dTMP + Orthophosphate (R02092, EC 3.6.1.5). Catalysed by apyrase: 123518763.
dTTP => dTDP. dTTP + H2O <=> dTDP + Orthophosphate (R02095, EC 3.6.1.5). Catalysed by apyrase: 123518763.
dTTP => dTMP. dTTP + H2O <=> dTMP + Diphosphate (R11323, EC 3.6.1.9). Catalysed by ectonucleotide pyrophosphatase/phosphodiesterase family member 1/3: 123506094, 123506211, 123508636, 123509890, Tengl1 (123514577), 123519569.
Adenosine <=> AMP. ATP + Adenosine <=> ADP + AMP (R00185, EC 2.7.1.20). Catalysed by adenosine kinase: 123518161, Adk2 (123519302).
Adenosine <=> Adenine. Adenosine + Orthophosphate <=> Adenine + alpha-D-Ribose 1-phosphate (R01561, EC 2.4.2.1). Catalysed by purine-nucleoside phosphorylase: 123510271.
Xanthine => Xanthosine 5'-phosphate. Xanthosine 5'-phosphate + Diphosphate <=> Xanthine + 5-Phospho-alpha-D-ribose 1-diphosphate (R02142, EC 2.4.2.8). Catalysed by hypoxanthine phosphoribosyltransferase: 123512061.
Xanthosine 5'-phosphate => Xanthosine. Xanthosine 5'-phosphate + H2O <=> Xanthosine + Orthophosphate (R02719, EC 3.1.3.5). Catalysed by 5'-nucleotidase: 123513884, Nt5b; 5'-nucleotidase: 123514214.
Xanthosine <=> Xanthine. Xanthosine + Orthophosphate <=> Xanthine + alpha-D-Ribose 1-phosphate (R02297, EC 2.4.2.1). Catalysed by purine-nucleoside phosphorylase: 123510271.
ATP => ADP. ATP + H2O <=> ADP + Orthophosphate (R00086, EC 3.6.1.15, 3.6.1.5). Catalysed by apyrase: 123518763; nucleoside-triphosphatase: 123513745.
ATP => AMP. ATP + H2O <=> AMP + Diphosphate (R00087, EC 3.6.1.9). Catalysed by ectonucleotide pyrophosphatase/phosphodiesterase family member 1/3: 123506094, 123506211, 123508636, 123509890, Tengl1, 123519569.
GTP => GDP. GTP + H2O <=> GDP + Orthophosphate (R00335, EC 3.6.1.5). Catalysed by apyrase: 123518763.
GTP => GMP. GTP + H2O <=> GMP + Diphosphate (R00426, EC 3.6.1.9). Catalysed by ectonucleotide pyrophosphatase/phosphodiesterase family member 1/3: 123506094, 123506211, 123508636, 123509890, Tengl1, 123519569.
UTP => UDP. UTP + H2O <=> UDP + Orthophosphate (R00159, EC 3.6.1.5). Catalysed by apyrase: 123518763.
UTP => UMP. UTP + H2O <=> UMP + Diphosphate (R00662, EC 3.6.1.9). Catalysed by ectonucleotide pyrophosphatase/phosphodiesterase family member 1/3: 123506094, 123506211, 123508636, 123509890, Tengl1, 123519569.
CTP => CMP. CTP + H2O <=> CMP + Diphosphate (R00515, EC 3.6.1.9). Catalysed by ectonucleotide pyrophosphatase/phosphodiesterase family member 1/3: 123506094, 123506211, 123508636, 123509890, Tengl1, 123519569.
CTP => CDP. CTP + H2O <=> CDP + Orthophosphate (R00569, EC 3.6.1.5). Catalysed by apyrase: 123518763.
XTP => Xanthosine 5'-phosphate. XTP + H2O <=> Xanthosine 5'-phosphate + Diphosphate (R02720, EC 3.6.1.66). Catalysed by XTP/dITP diphosphohydrolase: 123515215.
dIDP <=> dITP. ATP + dIDP <=> ADP + dITP (R03530, EC 2.7.4.6). Catalysed by nucleoside-diphosphate kinase: nmdyn-D7, awd, 123505461.
dITP => 2'-Deoxyinosine 5'-phosphate. dITP + H2O <=> 2'-Deoxyinosine 5'-phosphate + Diphosphate (R03531, EC 3.6.1.66). Catalysed by XTP/dITP diphosphohydrolase: 123515215.
2'-Deoxyinosine 5'-phosphate => Deoxyinosine. 2'-Deoxyinosine 5'-phosphate + H2O <=> Deoxyinosine + Orthophosphate (R12958, EC 3.1.3.5, 3.1.3.89). Catalysed by 5'-nucleotidase: 123513884, Nt5b; 5'-deoxynucleotidase: 123516419; 5'-nucleotidase: 123514214.
Deoxyinosine <=> Hypoxanthine. Deoxyinosine + Orthophosphate <=> Hypoxanthine + 2-Deoxy-D-ribose 1-phosphate (R02748, EC 2.4.2.1). Catalysed by purine-nucleoside phosphorylase: 123510271.
dIDP => 2'-Deoxyinosine 5'-phosphate. dIDP + H2O <=> 2'-Deoxyinosine 5'-phosphate + Orthophosphate (R10235, EC 3.6.1.64). Catalysed by U8 snoRNA-decapping enzyme: 123512954, 123513332.
ITP => IDP. ITP + H2O <=> IDP + Orthophosphate (R00719, EC 3.6.1.5). Catalysed by apyrase: 123518763.
IDP <=> ITP. ATP + IDP <=> ADP + ITP (R00722, EC 2.7.4.6). Catalysed by nucleoside-diphosphate kinase: nmdyn-D7, awd, 123505461.
IDP => IMP. IDP + H2O <=> IMP + Orthophosphate (R00961, EC 3.6.1.5, 3.6.1.6, 3.6.1.64). Catalysed by apyrase: 123518763; ectonucleoside triphosphate diphosphohydrolase 5/6: NTPase; soluble calcium-activated nucleotidase 1: 123512633; U8 snoRNA-decapping enzyme: 123512954, 123513332.
dAMP <=> dADP. ATP + dAMP <=> ADP + dADP (R01547, EC 2.7.4.3). Catalysed by adenylate kinase: Ak1, Ak2; adenylate kinase: Ak6.
dAMP => Deoxyadenosine. dAMP + H2O <=> Deoxyadenosine + Orthophosphate (R02088, EC 3.1.3.5, 3.1.3.89). Catalysed by 5'-nucleotidase: 123513884, Nt5b; 5'-deoxynucleotidase: 123516419; 5'-nucleotidase: 123514214.
Deoxyadenosine => Deoxyinosine. Deoxyadenosine + H2O <=> Deoxyinosine + Ammonia (R02556, EC 3.5.4.4). Catalysed by adenosine deaminase: 123510591; adenosine deaminase CECR1: 123507998, 123508000.
Deoxyadenosine <=> Adenine. Deoxyadenosine + Orthophosphate <=> Adenine + 2-Deoxy-D-ribose 1-phosphate (R02557, EC 2.4.2.1). Catalysed by purine-nucleoside phosphorylase: 123510271.

Modules complete in this genome
Adenine ribonucleotide biosynthesis, IMP => ADP,ATP (M00049)
Guanine ribonucleotide biosynthesis, IMP => GDP,GTP (M00050)
Pyrimidine ribonucleotide biosynthesis, UMP => UDP/UTP,CDP/CTP (M00052)
Deoxyribonucleotide biosynthesis, ADP/GDP/CDP/UDP => dATP/dGTP/dCTP/dUTP (M00053)
Pyrimidine deoxyribonucleotide biosynthesis, UDP => dTTP (M00938)
Guanine ribonucleotide degradation, GMP => Urate (M00959)
Adenine ribonucleotide degradation, AMP => Urate (M00958)
